Glycerophospholipid metabolism in Wolbachia sp. subsp. Brugia malayi (strain TRS)
Subsystem of Path2Models BMID000000141704, a genome-scale metabolic model of Wolbachia sp. subsp. Brugia malayi (strain TRS). It holds 12 reactions and 16 genes.
The model assigns no subsystems; reactions are grouped by the KEGG pathway of their KEGG reaction, so a group may be only a fragment of its pathway. Arrows are two-way because the pipeline did not curate directions.

reaction | equation | compartment | EC | gene rule | PMID
MNXR58187_i: CDP-diacylglycerol:L-serine 3-phosphatidyltransferase | H(+) + CMP + 3-sn-phosphatidyl-L-serine ⇌ a CDP-diacylglycerol + L-serine | intracellular | 2.7.8.8 | Wbm0425 or MetaCyc_GH18_486_MONOMER | -
MNXR5890_i: CTP:phosphatidate cytidyltransferase | H(+) + diphosphate(3-) + a CDP-diacylglycerol ⇌ H(+) + a 1,2-diacylglycerol-3-phosphate + CTP(3-) | intracellular | 2.7.7.41 | Wbm0803 | -
MNXR7806_i: acyl-CoA:1-acyl-sn-glycerol-3-phosphate 2-O-acyltransferase | a 1,2-diacylglycerol-3-phosphate + CoA ⇌ 1-acyl-sn-glycerol 3-phosphate + acyl-CoA | intracellular | 2.3.1.51 | Wbm0733 or MetaCyc_GH18_856_MONOMER | -
MNXR6027_i: acyl-CoA:sn-glycerol-3-phosphate 1-O-acyltransferase | CoA + 1-acyl-sn-glycerol 3-phosphate ⇌ acyl-CoA + sn-glycerol 3-phosphate(2-) | intracellular | 2.3.1.15 | Wbm0423 or Wbm0615 or MetaCyc_GH18_712_MONOMER | -
MNXR2438_i: sn-Glycerol-3-phosphate:NAD+ 2-oxidoreductase | H(+) + NADH(2-) + glycerone phosphate ⇌ sn-glycerol 3-phosphate(2-) + NAD(+) | intracellular | 1.1.1.261, 1.1.1.8, 1.1.1.94 | Wbm0597 | -
MNXR2439_i: sn-Glycerol-3-phosphate:NADP+ 2-oxidoreductase | H(+) + NADPH + glycerone phosphate ⇌ NADP(+) + sn-glycerol 3-phosphate(2-) | intracellular | 1.1.1.261, 1.1.1.94 | Wbm0597 or MetaCyc_GH18_689_MONOMER | -
MNXR1099_i: CDP-diacylglycerol:sn-glycerol-3-phosphate 3-phosphatidyltransferase | H(+) + CMP + 3-(3-sn-phosphatidyl)-sn-glycerol 1-phosphate ⇌ a CDP-diacylglycerol + sn-glycerol 3-phosphate(2-) | intracellular | 2.7.8.5 | Wbm0673 or MetaCyc_GH18_779_MONOMER | -
MNXR59314_i: CDP-diacylglycerol:phosphatidylglycerol 3-phosphatidyltransferase | H(+) + CMP + a cardiolipin ⇌ a CDP-diacylglycerol + sn-glycerol 3-phosphate(2-) | intracellular | 2.7.8.-, 2.7.8.5 | MetaCyc_GH18_426_MONOMER | -
MNXR56282_i: R07390 | alditol + a cardiolipin ⇌ 2 sn-glycerol 3-phosphate(2-) | intracellular | 2.7.8.- | MetaCyc_GH18_426_MONOMER | -
MNXR56093_i: Phosphatidylglycerophosphate phosphohydrolase | H2O + 3-(3-sn-phosphatidyl)-sn-glycerol 1-phosphate ⇌ sn-glycerol 3-phosphate(2-) + phosphate | intracellular | 3.1.3.27 | MetaCyc_GH18_415_MONOMER | -
MNXR57369_i: L-1-phosphatidylethanolamine:L-serine phosphatidyltransferase | ethanolamine + 3-sn-phosphatidyl-L-serine ⇌ sn-glycero-3-phosphoethanolamine zwitterion + L-serine | intracellular | 2.7.8.29 | Wbm0426 | -
MNXR56304_i: Phsophatidyl-L-serine carboxy-lyase | H(+) + 3-sn-phosphatidyl-L-serine ⇌ CO(2) + sn-glycero-3-phosphoethanolamine zwitterion | intracellular | 4.1.1.65 | Wbm0426 or MetaCyc_GH18_487_MONOMER | -